Starch and sucrose metabolism - Shewanella sp. ANA-3
KEGG pathway shn00500
Organism: Shewanella sp. ANA-3 (Prokaryotes > Bacteria > other Gammaproteobacteria > Shewanella)
Derived from the reference map by orthology, which does not show that the pathway is active here.
Class: Metabolism > Carbohydrate metabolism

## Glycogen biosynthesis, glucose-1P => glycogen/starch (module M00854, complete in this genome)
1. D-Glucose 1-phosphate => UDP-glucose. UTP + D-Glucose 1-phosphate <=> Diphosphate + UDP-glucose (R00289, EC 2.7.7.9). Catalysed by UTP--glucose-1-phosphate uridylyltransferase: Shewana3_2782.
2. UDP-glucose => Amylose. Reaction R00292. No gene is listed for this step.
3. From the substrate of step 1: D-Glucose 1-phosphate => ADP-glucose. ATP + D-Glucose 1-phosphate <=> Diphosphate + ADP-glucose (R00948, EC 2.7.7.27). Catalysed by glucose-1-phosphate adenylyltransferase: Shewana3_2931.
4. ADP-glucose => Amylose. ADP-glucose + Amylose <=> ADP + Amylose (R02421, EC 2.4.1.21). Catalysed by starch synthase: Shewana3_2930.
5. Amylose <=> Starch (R02110, EC 2.4.1.18). Catalysed by 1,4-alpha-glucan branching enzyme: Shewana3_2934.

## Glycogen degradation, glycogen => glucose-6P (module M00855, partly present)
1. Starch => D-Glucose 1-phosphate. Starch + Orthophosphate <=> Amylose + D-Glucose 1-phosphate (R02111, EC 2.4.1.1). Catalysed by glycogen phosphorylase: Shewana3_2932; 4-alpha-glucanotransferase: Shewana3_2935.
2. D-Glucose 1-phosphate <=> D-Glucose 6-phosphate (R08639, EC 5.4.2.2). Catalysed by phosphoglucomutase: Shewana3_2134.

## Further reactions
* Starch => Maltodextrin. Starch + n H2O <=> (n+1) Maltodextrin (R11261, EC 3.2.1.68). Catalysed by isoamylase: Shewana3_2933.
* D-Glucose 6-phosphate <=> D-Fructose 6-phosphate (R00771, EC 5.3.1.9). Catalysed by glucose-6-phosphate isomerase: Shewana3_3148.
* alpha,alpha-Trehalose => alpha,alpha'-Trehalose 6-phosphate. alpha,alpha-Trehalose + Protein N(pi)-phospho-L-histidine <=> alpha,alpha'-Trehalose 6-phosphate + Protein histidine (R02780, EC 2.7.1.201). Catalysed by sugar PTS system EIIA component: Shewana3_2258.
* Starch => D-Glucose. Starch + H2O <=> D-Glucose + Starch (R01790, EC 3.2.1.3). Catalysed by glucoamylase: Shewana3_1924.
* Maltose => D-Glucose. Maltose + H2O <=> 2 D-Glucose (R00028, EC 3.2.1.20). Catalysed by alpha-glucosidase: Shewana3_2311, Shewana3_1931.
* Maltose => Maltose 6'-phosphate. Protein N(pi)-phospho-L-histidine + Maltose <=> Protein histidine + Maltose 6'-phosphate (R04111, EC 2.7.1.208). Catalysed by sugar PTS system EIIA component: Shewana3_2258.
* Maltose => D-Glucose + Amylose. Amylose + n D-Glucose <=> n Maltose (R05196, EC 2.4.1.25). Catalysed by 4-alpha-glucanotransferase: Shewana3_2935.
* Dextrin => D-Glucose. Dextrin + H2O <=> D-Glucose + Dextrin (R01791, EC 3.2.1.3). Catalysed by glucoamylase: Shewana3_1924.
* Sucrose => D-Glucose + D-Fructose. Sucrose + H2O <=> D-Fructose + D-Glucose (R00801, EC 3.2.1.20). Catalysed by alpha-glucosidase: Shewana3_2311, Shewana3_1931.
* D-Fructose => D-Fructose 6-phosphate. ATP + D-Fructose <=> ADP + D-Fructose 6-phosphate (R00760, EC 2.7.1.4). Catalysed by fructokinase: Shewana3_0069, Shewana3_2790.
* Sucrose <=> D-Fructose + D-Glucose 1-phosphate. Sucrose + Orthophosphate <=> D-Fructose + D-Glucose 1-phosphate (R00803, EC 2.4.1.7). Catalysed by sucrose phosphorylase: Shewana3_0066.

## Modules complete in this genome
* Glycogen biosynthesis, glucose-1P => glycogen/starch (M00854)
